Pentose phosphate pathway in Lactococcus lactis subsp. lactis Il1403
Subsystem of Lactococcus lactis subsp. lactis Il1403 SEED model (ModelSEED/ProjectNotebooks), a genome-scale metabolic model of Lactococcus lactis subsp. lactis Il1403. It holds 14 reactions and 12 genes.
The model file names no subsystems; reactions are grouped by the subsystem or pathway that their identifiers have in BiGG, VMH, KEGG or MetaCyc, so a group may be only a fragment of its pathway.

reaction | equation | compartment | EC | gene rule | PMID
2-Deoxy-D-ribose 1-phosphate 1,5-phosphomutase | deoxyribose-1-phosphate <=> deoxyribose-5-phosphate | cytosol | 5.4.2.7 | peg.951 | -
2-Deoxy-D-ribose-5-phosphate acetaldehyde-lyase | deoxyribose-5-phosphate <=> Acetaldehyde + Glyceraldehyde3-phosphate | cytosol | 4.1.2.4 | peg.1481 | -
2-dehydro-3-deoxy-D-gluconate-6-phosphate | 2-Keto-3-deoxy-6-phosphogluconate <=> Pyruvate + Glyceraldehyde3-phosphate | cytosol | 4.1.2.14 | peg.1668 | -
Sedoheptulose-7-phosphate:D-glyceraldehyde-3-phosphate | Glyceraldehyde3-phosphate + Sedoheptulose7-phosphate <=> ribose-5-phosphate + D-Xylulose5-phosphate | cytosol | 2.2.1.1 | peg.1667 | -
D-Ribose 1,5-phosphomutase | Ribose 1-phosphate <=> ribose-5-phosphate | cytosol | 5.4.2.2 | peg.951 | -
ATP:D-ribose-5-phosphate pyrophosphotransferase | ATP + ribose-5-phosphate => AMP + PRPP | cytosol | 2.7.6.1 | peg.1903 | -
D-Ribose-5-phosphate ketol-isomerase | ribose-5-phosphate <=> D-Ribulose5-phosphate | cytosol | 5.3.1.6 | peg.2288 | -
D-Ribulose-5-phosphate 3-epimerase | D-Ribulose5-phosphate <=> D-Xylulose5-phosphate | cytosol | 5.1.3.1 | peg.1971 | -
Sedoheptulose-7-phosphate:D-glyceraldehyde-3-phosphate | Glyceraldehyde3-phosphate + Sedoheptulose7-phosphate <=> D-fructose-6-phosphate + D-Erythrose4-phosphate | cytosol | 2.2.1.2 | unknown gene | -
ATP:D-Gluconate 6-phosphotransferase | ATP + GLCN => ADP + 6-Phospho-D-gluconate | cytosol | 2.7.1.12 | peg.2239 | -
6-Phospho-D-gluconate:NADP+ 2-oxidoreductase (decarboxylating) | NADP + 6-Phospho-D-gluconate => NADPH + CO2 + D-Ribulose5-phosphate | cytosol | 1.1.1.44 | (peg.637) or (peg.2240) | -
ATP:2-dehydro-3-deoxy-D-gluconate 6-phosphotransferase | ATP + 2-keto-3-deoxygluconate <=> ADP + 2-Keto-3-deoxy-6-phosphogluconate | cytosol | 2.7.1.45 | peg.1669 | -
ATP:D-ribose 5-phosphotransferase | ATP + D-Ribose => ADP + ribose-5-phosphate | cytosol | 2.7.1.15 | peg.1681 | -
6-Phospho-D-glucono-1,5-lactone lactonohydrolase | H2O + 6-phospho-D-glucono-1-5-lactone => H+ + 6-Phospho-D-gluconate | cytosol | 3.1.1.31 | unknown gene | -

Genes: peg.951, peg.1481, peg.637, peg.2240, peg.2239, peg.1668, peg.1669, peg.1903, peg.1681, peg.1971, peg.2288, peg.1667